Butanoate metabolism in Escherichia coli Envira 8 11
Subsystem of AGORA2 Escherichia coli Envira 8 11, a genome-scale metabolic model of Escherichia coli Envira 8 11, version 2.01. It holds 9 reactions and 8 genes.

1. (S)-3-Hydroxybutanoyl-coa[c] 3-epimerase, EC 5.1.2.3
   (S)-3-hydroxybutanoyl-CoA(4-) ⇌ (R)-3-hydroxybutanoyl-CoA(4-)  (cytosol)
   Genes: (ECENVIRA811_RS15830 or ECENVIRA811_RS24855) or (ECENVIRA811_RS24855 or ECENVIRA811_RS15830)
   MetaNetX MNXR6494

2. Acetyl-CoA:acetoacetyl-CoA transferase, reversible, EC 2.8.3.8
   Acetoacetyl-CoA + Acetate ⇌ Acetoacetate + Acetyl-CoA  (cytosol)
   Genes: ECENVIRA811_RS12230 and ECENVIRA811_RS12230
   MetaNetX MNXR340

3. (R)-3-Hydroxybutanoate:NAD+ oxidoreductase, EC 1.1.1.30
   (R)-3-hydroxybutyrate + Nicotinamide adenine dinucleotide ⇌ Acetoacetate + proton + Nicotinamide adenine dinucleotide - reduced  (cytosol)
   Genes: ECENVIRA811_RS17850
   MetaNetX MNXR943

4. Acetyl-CoA:butyrate-CoA transferase, reversible, EC 2.8.3.8
   Acetate + Butanoyl-CoA ⇌ Acetyl-CoA + Butyrate  (cytosol)
   Genes: ECENVIRA811_RS12230 and ECENVIRA811_RS12230
   MetaNetX MNXR980

5. glutaryl-CoA dehydrogenase, EC 1.3.8.6
   Flavin adenine dinucleotide oxidized + glutaryl-CoA(5-) + proton → crotonoyl-CoA(4-) + Carbon dioxide + Flavin adenine dinucleotide reduced  (cytosol)
   MetaNetX MNXR83034

6. acyl-CoA dehydrogenase (butanoyl-CoA), EC 1.3.8.1
   crotonoyl-CoA(4-) + proton + Nicotinamide adenine dinucleotide - reduced ⇌ Butanoyl-CoA + Nicotinamide adenine dinucleotide  (cytosol)
   Genes: ECENVIRA811_RS03525
   MetaNetX MNXR410

7. malate decarboxylating oxidoreductase (decarboxylating), EC 1.1.1.83
   D-Malate + Nicotinamide adenine dinucleotide → Carbon dioxide + Nicotinamide adenine dinucleotide - reduced + Pyruvate  (cytosol)
   Genes: ECENVIRA811_RS12800 and ECENVIRA811_RS12800
   MetaNetX MNXR3382

8. succinate-semialdehyde dehydrogenase (NAD), reversible, EC 1.2.1.16, 1.2.1.24
   Water + Nicotinamide adenine dinucleotide + Succinic semialdehyde ⇌ 2 proton + Nicotinamide adenine dinucleotide - reduced + Succinate  (cytosol)
   Genes: ECENVIRA811_RS11045
   MetaNetX MNXR4909

9. succinate-semialdehyde dehydrogenase (NADP), reversible, EC 1.2.1.16
   Water + Nicotinamide adenine dinucleotide phosphate + Succinic semialdehyde ⇌ 2 proton + Nicotinamide adenine dinucleotide phosphate - reduced + Succinate  (cytosol)
   Genes: ECENVIRA811_RS17230
   MetaNetX MNXR4910